Pathway: Metabolic pathways - Corynebacterium fournieri (part 2 of 5)
KEGG pathway cfou01100
Organism: Corynebacterium fournieri (Prokaryotes > Bacteria > Actinomycetota > Corynebacterium)
Derived from the reference map by orthology, which does not show that the pathway is active here.

Ornithine biosynthesis, glutamate => ornithine (module M00028, complete in this genome):
1) L-Glutamate <=> N-Acetyl-L-glutamate. Acetyl-CoA + L-Glutamate <=> CoA + N-Acetyl-L-glutamate (R00259, EC 2.3.1.1). Catalysed by glutamate N-acetyltransferase / amino-acid N-acetyltransferase: argJ (CFOUR_05390); N-acetylglutamate synthase: CFOUR_09770.
2) N-Acetyl-L-glutamate <=> N-Acetyl-L-glutamate 5-phosphate. ATP + N-Acetyl-L-glutamate <=> ADP + N-Acetyl-L-glutamate 5-phosphate (R02649, EC 2.7.2.8). Catalysed by acetylglutamate kinase: argB (CFOUR_05395).
3) N-Acetyl-L-glutamate 5-phosphate <=> N-Acetyl-L-glutamate 5-semialdehyde. N-Acetyl-L-glutamate 5-semialdehyde + Orthophosphate + NADP+ <=> N-Acetyl-L-glutamate 5-phosphate + NADPH + H+ (R03443, EC 1.2.1.38). Catalysed by N-acetyl-gamma-glutamyl-phosphate reductase: argC (CFOUR_05385).
4) N-Acetyl-L-glutamate 5-semialdehyde <=> N-Acetylornithine. N-Acetylornithine + 2-Oxoglutarate <=> N-Acetyl-L-glutamate 5-semialdehyde + L-Glutamate (R02283, EC 2.6.1.11). Catalysed by acetylornithine/N-succinyldiaminopimelate aminotransferase: argD.
5) N-Acetylornithine <=> L-Ornithine. N-Acetylornithine + L-Glutamate <=> L-Ornithine + N-Acetyl-L-glutamate (R02282, EC 2.3.1.35). Catalysed by glutamate N-acetyltransferase / amino-acid N-acetyltransferase: argJ.

Guanine ribonucleotide biosynthesis, IMP => GDP,GTP (module M00050, complete in this genome):
1) IMP <=> Xanthosine 5'-phosphate. IMP + NAD+ + H2O <=> Xanthosine 5'-phosphate + NADH + H+ (R01130, EC 1.1.1.205). Catalysed by IMP dehydrogenase: guaB (CFOUR_02055), CFOUR_02060.
2) Xanthosine 5'-phosphate <=> GMP. ATP + Xanthosine 5'-phosphate + Ammonia <=> AMP + Diphosphate + GMP (R01230, EC 6.3.5.2). Catalysed by GMP synthase (glutamine-hydrolysing): guaA1 (CFOUR_02070), guaA2 (CFOUR_05945). Alternatively: ATP + Xanthosine 5'-phosphate + L-Glutamine + H2O <=> AMP + Diphosphate + GMP + L-Glutamate (R01231, EC 6.3.5.2). Catalysed by GMP synthase (glutamine-hydrolysing): guaA1, guaA2.
3) GMP <=> GDP. ATP + GMP <=> ADP + GDP (R00332, EC 2.7.4.8). Catalysed by guanylate kinase: gmk (CFOUR_06205).
4) GDP <=> GTP. ATP + GDP <=> ADP + GTP (R00330, EC 2.7.4.6). Catalysed by nucleoside-diphosphate kinase: ndk.

Coenzyme A biosynthesis, pantothenate => CoA (module M00120, complete in this genome):
1) Pantothenate <=> D-4'-Phosphopantothenate. ATP + Pantothenate <=> ADP + D-4'-Phosphopantothenate (R03018, EC 2.7.1.33). Catalysed by type I pantothenate kinase: coaA (CFOUR_03955).
2) D-4'-Phosphopantothenate <=> (R)-4'-Phosphopantothenoyl-L-cysteine. CTP + D-4'-Phosphopantothenate + L-Cysteine <=> CMP + Diphosphate + (R)-4'-Phosphopantothenoyl-L-cysteine (R04231, EC 6.3.2.5). Catalysed by phosphopantothenoylcysteine decarboxylase / phosphopantothenate---cysteine ligase: coaBC (CFOUR_06195).
3) (R)-4'-Phosphopantothenoyl-L-cysteine <=> Pantetheine 4'-phosphate. (R)-4'-Phosphopantothenoyl-L-cysteine <=> Pantetheine 4'-phosphate + CO2 (R03269, EC 4.1.1.36). Catalysed by phosphopantothenoylcysteine decarboxylase / phosphopantothenate---cysteine ligase: coaBC.
4) Pantetheine 4'-phosphate <=> Dephospho-CoA. ATP + Pantetheine 4'-phosphate <=> Diphosphate + Dephospho-CoA (R03035, EC 2.7.7.3). Catalysed by pantetheine-phosphate adenylyltransferase: coaD (CFOUR_05185).
5) Dephospho-CoA <=> CoA. ATP + Dephospho-CoA <=> ADP + CoA (R00130, EC 2.7.1.24). Catalysed by dephospho-CoA kinase: coaE (CFOUR_05285).

Biotin biosynthesis, pimeloyl-ACP/CoA => biotin (module M00123, complete in this genome):
1) Pimeloyl-[acyl-carrier protein] <=> 8-Amino-7-oxononanoate. Pimeloyl-[acyl-carrier protein] + L-Alanine <=> 8-Amino-7-oxononanoate + Acyl-carrier protein + CO2 (R10124, EC 2.3.1.47). Catalysed by 8-amino-7-oxononanoate synthase: bioF (CFOUR_06750).
2) New starting compound: Pimeloyl-CoA <=> 8-Amino-7-oxononanoate. Pimeloyl-CoA + L-Alanine <=> 8-Amino-7-oxononanoate + CoA + CO2 (R03210, EC 2.3.1.47). Catalysed by 8-amino-7-oxononanoate synthase: bioF.
3) 8-Amino-7-oxononanoate <=> 7,8-Diaminononanoate. S-Adenosyl-L-methionine + 8-Amino-7-oxononanoate <=> S-Adenosyl-4-methylthio-2-oxobutanoate + 7,8-Diaminononanoate (R03231, EC 2.6.1.62). Catalysed by adenosylmethionine---8-amino-7-oxononanoate aminotransferase: bioA (CFOUR_03650).
4) 7,8-Diaminononanoate <=> Dethiobiotin. ATP + 7,8-Diaminononanoate + CO2 <=> ADP + Orthophosphate + Dethiobiotin (R03182, EC 6.3.3.3). Catalysed by dethiobiotin synthetase: bioD (CFOUR_03655).
5) Dethiobiotin <=> Biotin. Dethiobiotin + Sulfur donor + 2 S-Adenosyl-L-methionine + 2 e- + 2 H+ <=> Biotin + 2 L-Methionine + 2 5'-Deoxyadenosine (R01078, EC 2.8.1.6). Catalysed by biotin synthase: bioB (CFOUR_02240).

Galactofuranan biosynthesis, decaprenyl phosphate + UDP-GlcNAc (+ dTDP-Rha/UDP-Galf) => GL-5 (module M00888, complete in this genome):
1) Decaprenol phosphate + UDP-N-acetyl-D-glucosamine <=> GlcNAc-pyrophosphoryldecaprenol. UDP-N-acetyl-D-glucosamine + Decaprenol phosphate <=> UMP + GlcNAc-pyrophosphoryldecaprenol (R12075, EC 2.7.8.35). Catalysed by UDP-GlcNAc:undecaprenyl-phosphate/decaprenyl-phosphate GlcNAc-1-phosphate transferase: wecA (CFOUR_04675).
2) GlcNAc-pyrophosphoryldecaprenol + dTDP-L-rhamnose <=> Rhamnosyl-N-acetyl-glucosaminyl-decaprenyl diphosphate. dTDP-L-rhamnose + GlcNAc-pyrophosphoryldecaprenol <=> dTDP + Rhamnosyl-N-acetyl-glucosaminyl-decaprenyl diphosphate (R12077, EC 2.4.1.289). Catalysed by N-acetylglucosaminyl-diphospho-decaprenol L-rhamnosyltransferase: wbbL (CFOUR_02505).
3) Rhamnosyl-N-acetyl-glucosaminyl-decaprenyl diphosphate + UDP-alpha-D-galactofuranose <=> Glycolipid 3. UDP-alpha-D-galactofuranose + Rhamnosyl-N-acetyl-glucosaminyl-decaprenyl diphosphate <=> UDP + Glycolipid 3 (R12078, EC 2.4.1.287). Catalysed by rhamnopyranosyl-N-acetylglucosaminyl-diphospho-decaprenol beta-1,3/1,4-galactofuranosyltransferase: glfT1 (CFOUR_00445).
4) Glycolipid 3 <=> Glycolipid 4. UDP-alpha-D-galactofuranose + Glycolipid 3 <=> UDP + Glycolipid 4 (R12079, EC 2.4.1.287). Catalysed by rhamnopyranosyl-N-acetylglucosaminyl-diphospho-decaprenol beta-1,3/1,4-galactofuranosyltransferase: glfT1.
5) Glycolipid 4 <=> Glycolipid 5. UDP-alpha-D-galactofuranose + Glycolipid 4 <=> UDP + Glycolipid 5 (R12080, EC 2.4.1.288). Catalysed by galactofuranosylgalactofuranosylrhamnosyl-N-acetylglucosaminyl-diphospho-decaprenol beta-1,5/1,6-galactofuranosyltransferase: glfT2 (CFOUR_10305).

Adenine ribonucleotide biosynthesis, IMP => ADP,ATP (module M00049, complete in this genome):
1) IMP <=> N6-(1,2-Dicarboxyethyl)-AMP. GTP + IMP + L-Aspartate <=> GDP + Orthophosphate + N6-(1,2-Dicarboxyethyl)-AMP (R01135, EC 6.3.4.4). Catalysed by adenylosuccinate synthase: purA (CFOUR_09845).
2) N6-(1,2-Dicarboxyethyl)-AMP <=> AMP. N6-(1,2-Dicarboxyethyl)-AMP <=> Fumarate + AMP (R01083, EC 4.3.2.2). Catalysed by adenylosuccinate lyase: purB.
3) AMP <=> ADP. ATP + AMP <=> 2 ADP (R00127, EC 2.7.4.3). Catalysed by adenylate kinase: adk (CFOUR_01855).
4) ADP <=> ATP. ATP + NDP <=> ADP + Nucleoside triphosphate (R00331, EC 2.7.4.6). Catalysed by nucleoside-diphosphate kinase: ndk.

C1-unit interconversion, prokaryotes (module M00140, complete in this genome):
1) Tetrahydrofolate <=> 5,10-Methylenetetrahydrofolate. 5,10-Methylenetetrahydrofolate + Glycine + H2O <=> Tetrahydrofolate + L-Serine (R00945, EC 2.1.2.1). Catalysed by glycine hydroxymethyltransferase: glyA1 (CFOUR_03960).
2) 5,10-Methylenetetrahydrofolate <=> 5,10-Methenyltetrahydrofolate. 5,10-Methylenetetrahydrofolate + NADP+ <=> 5,10-Methenyltetrahydrofolate + NADPH (R01220, EC 1.5.1.5). Catalysed by methylenetetrahydrofolate dehydrogenase (NADP+) / methenyltetrahydrofolate cyclohydrolase: folD (CFOUR_02175).
3) 5,10-Methenyltetrahydrofolate <=> 10-Formyltetrahydrofolate. 5,10-Methenyltetrahydrofolate + H2O <=> 10-Formyltetrahydrofolate + H+ (R01655, EC 3.5.4.9). Catalysed by methylenetetrahydrofolate dehydrogenase (NADP+) / methenyltetrahydrofolate cyclohydrolase: folD.
4) 10-Formyltetrahydrofolate <=> Tetrahydrofolate. Tetrahydrofolate + Formate + ATP <=> ADP + Orthophosphate + 10-Formyltetrahydrofolate (R00943, EC 6.3.4.3). Catalysed by formate--tetrahydrofolate ligase: fhs (CFOUR_05815).

Histidine degradation, histidine => N-formiminoglutamate => glutamate (module M00045, complete in this genome):
1) L-Histidine <=> Urocanate. L-Histidine <=> Urocanate + Ammonia (R01168, EC 4.3.1.3). Catalysed by histidine ammonia-lyase: hutH (CFOUR_10580).
2) Urocanate <=> 4-Imidazolone-5-propanoate. 4-Imidazolone-5-propanoate <=> Urocanate + H2O (R02914, EC 4.2.1.49). Catalysed by urocanate hydratase: hutU (CFOUR_10585).
3) 4-Imidazolone-5-propanoate <=> N-Formimino-L-glutamate. 4-Imidazolone-5-propanoate + H2O <=> N-Formimino-L-glutamate (R02288, EC 3.5.2.7). Catalysed by imidazolonepropionase: hutI (CFOUR_10590).
4) N-Formimino-L-glutamate <=> N-Formyl-L-glutamate. Reaction R02286. No gene is listed for this step.
5) N-Formyl-L-glutamate <=> L-Glutamate. Reaction R00525. No gene is listed for this step.
  Alternative to steps 4-5: N-Formimino-L-glutamate <=> L-Glutamate. N-Formimino-L-glutamate + H2O <=> L-Glutamate + Formamide (R02285, EC 3.5.3.8). Catalysed by formiminoglutamase: hutG (CFOUR_10570).

UDP-Glc biosynthesis, Glc => UDP-Glc (module M00549, complete in this genome):
1) alpha-D-Glucose <=> alpha-D-Glucose 6-phosphate. Reaction R01786 (glkA), as in step 1 of module M00001. Alternatively: Reaction R02189 (ppgK), as in step 1 of module M00001.
2) alpha-D-Glucose 6-phosphate <=> D-Glucose 1-phosphate. D-Glucose 1-phosphate <=> alpha-D-Glucose 6-phosphate (R00959, EC 5.4.2.2). Catalysed by phosphoglucomutase: pgm (CFOUR_09090).
3) D-Glucose 1-phosphate <=> UDP-glucose. UTP + D-Glucose 1-phosphate <=> Diphosphate + UDP-glucose (R00289, EC 2.7.7.9). Catalysed by UTP--glucose-1-phosphate uridylyltransferase: gtaB1 (CFOUR_03385), gtaB2 (CFOUR_08095).

Glycine cleavage system (module M00621, complete in this genome):
1) Glycine + Lipoylprotein <=> [Protein]-S8-aminomethyldihydrolipoyllysine + CO2 (R03425, EC 1.4.4.2). Catalysed by glycine cleavage system P protein (glycine dehydrogenase): gcvP (CFOUR_07760).
2) [Protein]-S8-aminomethyldihydrolipoyllysine + Tetrahydrofolate <=> Dihydrolipoylprotein + 5,10-Methylenetetrahydrofolate + Ammonia (R04125, EC 2.1.2.10). Catalysed by glycine cleavage system T protein (aminomethyltransferase): gcvT (CFOUR_07765).
3) Dihydrolipoylprotein <=> Lipoylprotein. Dihydrolipoylprotein + NAD+ <=> Lipoylprotein + NADH + H+ (R03815, EC 1.8.1.4). Catalysed by dihydrolipoyl dehydrogenase: lpd.
4) From the substrate of step 2: Glycine + Tetrahydrofolate <=> Ammonia + 5,10-Methylenetetrahydrofolate. Glycine + Tetrahydrofolate + NAD+ <=> 5,10-Methylenetetrahydrofolate + Ammonia + CO2 + NADH + H+ (R01221, EC 1.4.1.27). Catalysed by glycine cleavage system P protein (glycine dehydrogenase): gcvP; dihydrolipoyl dehydrogenase: lpd; glycine cleavage system T protein (aminomethyltransferase): gcvT; glycine cleavage system H protein: gcvH (CFOUR_07770).

Leucine biosynthesis, 2-oxoisovalerate => 2-oxoisocaproate (module M00432, complete in this genome):
1) 3-Methyl-2-oxobutanoic acid + Acetyl-CoA <=> alpha-Isopropylmalate. alpha-Isopropylmalate + CoA <=> Acetyl-CoA + 3-Methyl-2-oxobutanoic acid + H2O (R01213, EC 2.3.3.13). Catalysed by 2-isopropylmalate synthase: leuA (CFOUR_00665).
2) alpha-Isopropylmalate => (2R,3S)-3-Isopropylmalate. alpha-Isopropylmalate <=> 2-Isopropylmaleate + H2O (R03968, EC 4.2.1.33). Catalysed by 3-isopropylmalate/(R)-2-methylmalate dehydratase large subunit: leuC (CFOUR_05120); 3-isopropylmalate/(R)-2-methylmalate dehydratase small subunit: leuD (CFOUR_05125). Then: (2R,3S)-3-Isopropylmalate <=> 2-Isopropylmaleate + H2O (R04001, EC 4.2.1.33). Catalysed by 3-isopropylmalate/(R)-2-methylmalate dehydratase large subunit: leuC; 3-isopropylmalate/(R)-2-methylmalate dehydratase small subunit: leuD.
3) (2R,3S)-3-Isopropylmalate <=> 4-Methyl-2-oxopentanoate. (2R,3S)-3-Isopropylmalate + NAD+ <=> (2S)-2-Isopropyl-3-oxosuccinate + NADH + H+ (R04426, EC 1.1.1.85). Catalysed by 3-isopropylmalate dehydrogenase: leuB (CFOUR_04995). Then: 4-Methyl-2-oxopentanoate + CO2 <=> (2S)-2-Isopropyl-3-oxosuccinate (R01652). Non-enzymatic.

dTDP-L-Rha biosynthesis, Glc-1P => dTDP-L-Rha (module M00793, complete in this genome):
1) D-Glucose 1-phosphate <=> dTDP-glucose. dTTP + D-Glucose 1-phosphate <=> Diphosphate + dTDP-glucose (R02328, EC 2.7.7.24). Catalysed by glucose-1-phosphate thymidylyltransferase: rmlA (CFOUR_00925).
2) dTDP-glucose <=> dTDP-4-oxo-6-deoxy-D-glucose. dTDP-glucose <=> dTDP-4-oxo-6-deoxy-D-glucose + H2O (R06513, EC 4.2.1.46). Catalysed by dTDP-glucose 4,6-dehydratase: rmlB (CFOUR_00935).
3) dTDP-4-oxo-6-deoxy-D-glucose <=> dTDP-4-dehydro-beta-L-rhamnose (R06514, EC 5.1.3.13). Catalysed by dTDP-4-dehydrorhamnose 3,5-epimerase/reductase: rmlD (CFOUR_00930).
4) dTDP-4-dehydro-beta-L-rhamnose <=> dTDP-L-rhamnose. dTDP-L-rhamnose + NADP+ <=> dTDP-4-dehydro-beta-L-rhamnose + NADPH + H+ (R02777, EC 1.1.1.133). Catalysed by dTDP-4-dehydrorhamnose 3,5-epimerase/reductase: rmlD.

Lipoic acid biosynthesis, plants and bacteria, octanoyl-ACP => dihydrolipoyl-E2/H (module M00881, complete in this genome):
1) Octanoyl-[acp] <=> [Lipoyl-carrier protein E2]-N6-octanoyl-L-lysine. Octanoyl-[acp] + Lipoyl-carrier protein E2 <=> [Lipoyl-carrier protein E2]-N6-octanoyl-L-lysine + Acyl-carrier protein (R12427, EC 2.3.1.181). Catalysed by lipoyl(octanoyl) transferase: lipB (CFOUR_07775).
2) [Lipoyl-carrier protein E2]-N6-octanoyl-L-lysine <=> Enzyme N6-(dihydrolipoyl)lysine. [Lipoyl-carrier protein E2]-N6-octanoyl-L-lysine + [Fe-S] cluster scaffold protein carrying a [4Fe-4S]2+ cluster + 2 S-Adenosyl-L-methionine + 2 Reduced [2Fe-2S] ferredoxin + 8 H+ <=> Enzyme N6-(dihydrolipoyl)lysine + [Fe-S] cluster scaffold protein + 2 Hydrogen sulfide + 4 Fe2+ + 2 L-Methionine + 2 5'-Deoxyadenosine + 2 Oxidized [2Fe-2S] ferredoxin (R12423, EC 2.8.1.8). Catalysed by lipoyl synthase: lipA (CFOUR_07780).
3) From the substrate of step 1: Octanoyl-[acp] <=> [Glycine cleavage system H]-N6-octanoyl-L-lysine. Octanoyl-[acp] + Glycine cleavage system H <=> [Glycine cleavage system H]-N6-octanoyl-L-lysine + Acyl-carrier protein (R12428, EC 2.3.1.181). Catalysed by lipoyl(octanoyl) transferase: lipB.
4) [Glycine cleavage system H]-N6-octanoyl-L-lysine <=> Dihydrolipoylprotein. [Glycine cleavage system H]-N6-octanoyl-L-lysine + [Fe-S] cluster scaffold protein carrying a [4Fe-4S]2+ cluster + 2 S-Adenosyl-L-methionine + 2 Reduced [2Fe-2S] ferredoxin + 8 H+ <=> Dihydrolipoylprotein + [Fe-S] cluster scaffold protein + 2 Hydrogen sulfide + 4 Fe2+ + 2 L-Methionine + 2 5'-Deoxyadenosine + 2 Oxidized [2Fe-2S] ferredoxin (R12424, EC 2.8.1.8). Catalysed by lipoyl synthase: lipA.

Proline biosynthesis, glutamate => proline (module M00015, complete in this genome):
1) L-Glutamate <=> L-Glutamyl 5-phosphate. ATP + L-Glutamate <=> ADP + L-Glutamyl 5-phosphate (R00239, EC 2.7.2.11). Catalysed by glutamate 5-kinase: proB (CFOUR_08610).
2) L-Glutamyl 5-phosphate <=> L-Glutamate 5-semialdehyde. L-Glutamate 5-semialdehyde + Orthophosphate + NADP+ <=> L-Glutamyl 5-phosphate + NADPH + H+ (R03313, EC 1.2.1.41). Catalysed by glutamate-5-semialdehyde dehydrogenase: proA (CFOUR_08600).
3) L-Glutamate 5-semialdehyde <=> (S)-1-Pyrroline-5-carboxylate. L-Glutamate 5-semialdehyde <=> (S)-1-Pyrroline-5-carboxylate + H2O (R03314). Non-enzymatic.
4) (S)-1-Pyrroline-5-carboxylate <=> L-Proline. L-Proline + NADP+ <=> (S)-1-Pyrroline-5-carboxylate + NADPH + H+ (R01251, EC 1.5.1.2). Catalysed by pyrroline-5-carboxylate reductase: proC (CFOUR_01095).

Arginine biosynthesis, ornithine => arginine (module M00844, complete in this genome):
1) Carbamoyl phosphate + L-Ornithine <=> L-Citrulline. Carbamoyl phosphate + L-Ornithine <=> Orthophosphate + L-Citrulline (R01398, EC 2.1.3.3). Catalysed by ornithine carbamoyltransferase: argF (CFOUR_05405).
2) L-Citrulline + L-Aspartate <=> N-(L-Arginino)succinate. ATP + L-Citrulline + L-Aspartate <=> AMP + Diphosphate + N-(L-Arginino)succinate (R01954, EC 6.3.4.5). Catalysed by argininosuccinate synthase: argG (CFOUR_05415).
3) N-(L-Arginino)succinate <=> L-Arginine + Fumarate. N-(L-Arginino)succinate <=> Fumarate + L-Arginine (R01086, EC 4.3.2.1). Catalysed by argininosuccinate lyase: argH (CFOUR_05420).

GDP-Man biosynthesis, Fru-6P => GDP-Man (module M01000, complete in this genome):
1) D-Fructose 6-phosphate <=> D-Mannose 6-phosphate. D-Mannose 6-phosphate <=> D-Fructose 6-phosphate (R00772, EC 5.3.1.8). Catalysed by mannose-6-phosphate isomerase: manA (CFOUR_02540).
2) D-Mannose 6-phosphate <=> D-Mannose 1-phosphate (R01818, EC 5.4.2.8). Catalysed by phosphomannomutase: algC (CFOUR_02530).
3) D-Mannose 1-phosphate <=> GDP-mannose. GTP + D-Mannose 1-phosphate <=> Diphosphate + GDP-mannose (R00885, EC 2.7.7.13). Catalysed by mannose-1-phosphate guanylyltransferase: hddC (CFOUR_02510).

Cysteine biosynthesis, serine => cysteine (module M00021, complete in this genome):
1) L-Serine <=> O-Acetyl-L-serine. L-Serine + Acetyl-CoA <=> O-Acetyl-L-serine + CoA (R00586, EC 2.3.1.30). Catalysed by serine O-acetyltransferase: cysE (CFOUR_09160).
2) O-Acetyl-L-serine + Hydrogen sulfide <=> L-Cysteine. O-Acetyl-L-serine + Hydrogen sulfide <=> L-Cysteine + Acetate (R00897, EC 2.5.1.47). Catalysed by cysteine synthase: cysK1 (CFOUR_09155).

Phosphate acetyltransferase-acetate kinase pathway, acetyl-CoA => acetate (module M00579, complete in this genome):
1) Acetyl-CoA <=> Acetyl phosphate. Acetyl-CoA + Orthophosphate <=> CoA + Acetyl phosphate (R00230, EC 2.3.1.8). Catalysed by phosphate acetyltransferase: pta (CFOUR_09835).
2) Acetyl phosphate <=> Acetate. ATP + Acetate <=> ADP + Acetyl phosphate (R00315, EC 2.7.2.1). Catalysed by acetate kinase: ackA (CFOUR_09830).

Proline degradation, proline => glutamate (module M00970, complete in this genome):
1) L-Proline <=> (S)-1-Pyrroline-5-carboxylate. L-Proline + Quinone <=> (S)-1-Pyrroline-5-carboxylate + Hydroquinone (R01253, EC 1.5.5.2). Catalysed by RHH-type transcriptional regulator, proline utilization regulon repressor / proline dehydrogenase / delta 1-pyrroline-5-carboxylate dehydrogenase: putA (CFOUR_06640).
2) (S)-1-Pyrroline-5-carboxylate <=> L-Glutamate 5-semialdehyde. L-Glutamate 5-semialdehyde <=> (S)-1-Pyrroline-5-carboxylate + H2O (R03314). Non-enzymatic.
3) L-Glutamate 5-semialdehyde <=> L-Glutamate. L-Glutamate 5-semialdehyde + NADP+ + H2O <=> L-Glutamate + NADPH + H+ (R13148, EC 1.2.1.88). Catalysed by RHH-type transcriptional regulator, proline utilization regulon repressor / proline dehydrogenase / delta 1-pyrroline-5-carboxylate dehydrogenase: putA.

UDP-ManNAcA biosynthesis, UDP-GlcNAc => UDP-ManNAcA (module M01014, complete in this genome):
1) UDP-N-acetyl-alpha-D-glucosamine <=> UDP-N-acetyl-D-mannosamine (R00420, EC 5.1.3.14). Catalysed by UDP-N-acetylglucosamine 2-epimerase (non-hydrolysing): wecB (CFOUR_08185).
2) UDP-N-acetyl-D-mannosamine <=> UDP-N-acetyl-D-mannosaminouronate. UDP-N-acetyl-D-mannosamine + 2 NAD+ + H2O <=> UDP-N-acetyl-D-mannosaminouronate + 2 NADH + 2 H+ (R03317, EC 1.1.1.336). Catalysed by UDP-N-acetyl-D-mannosaminuronic acid dehydrogenase: wbpA (CFOUR_08180).

UDP-Galf biosynthesis, UDP-Glc => UDP-Galf (module M01004, complete in this genome):
1) UDP-glucose <=> UDP-alpha-D-galactose (R00291, EC 5.1.3.2). Catalysed by UDP-glucose 4-epimerase: galE1 (CFOUR_01205), galE2 (CFOUR_06610), CFOUR_08090.
2) UDP-alpha-D-galactose <=> UDP-alpha-D-galactofuranose (R00505, EC 5.4.99.9). Catalysed by UDP-galactopyranose mutase: glf (CFOUR_10390).

Heme biosynthesis, plants and bacteria, glutamate => heme (module M00121, partly present):
1) L-Glutamate <=> L-Glutamyl-tRNA(Glu). tRNA(Glu) + L-Glutamate + ATP <=> L-Glutamyl-tRNA(Glu) + Diphosphate + AMP (R05578, EC 6.1.1.17). Catalysed by glutamyl-tRNA synthetase: gltX1 (CFOUR_00590), gltX2 (CFOUR_05035).
2) L-Glutamyl-tRNA(Glu) <=> (S)-4-Amino-5-oxopentanoate. Reaction R04109 (hemA), as in step 1 of module M00926.
3) (S)-4-Amino-5-oxopentanoate <=> 5-Aminolevulinate. Reaction R02272 (hemL), as in step 2 of module M00926.
4) 5-Aminolevulinate <=> Porphobilinogen. Reaction R00036 (hemB), as in step 3 of module M00926.
5) Porphobilinogen <=> Hydroxymethylbilane. Reaction R00084 (hemC), as in step 4 of module M00926.
6) Hydroxymethylbilane <=> Uroporphyrinogen III. Reaction R03165 (nasF), as in step 5 of module M00926.
7) Uroporphyrinogen III <=> Coproporphyrinogen III. Reaction R03197 (hemE), as in step 6 of module M00926.
8) Coproporphyrinogen III <=> Protoporphyrinogen IX. Reaction R03220 or R06895. No gene is listed for this step.
9) Protoporphyrinogen IX <=> Protoporphyrin. Protoporphyrinogen IX + 3 Oxygen <=> Protoporphyrin + 3 Hydrogen peroxide (R03222, EC 1.3.3.4). Catalysed by protoporphyrinogen/coproporphyrinogen III oxidase: hemY.
10) Protoporphyrin <=> Heme. Protoporphyrin + Fe2+ <=> Heme + 2 H+ (R00310, EC 4.98.1.1). Catalysed by protoporphyrin/coproporphyrin ferrochelatase: hemH.

Riboflavin biosynthesis, plants and bacteria, GTP => riboflavin/FMN/FAD (module M00125, partly present):
1) GTP <=> 2,5-Diamino-6-(5-phospho-D-ribosylamino)pyrimidin-4(3H)-one. GTP + 4 H2O <=> Formate + 2,5-Diamino-6-(5-phospho-D-ribosylamino)pyrimidin-4(3H)-one + 2 Orthophosphate (R00425, EC 3.5.4.25). Catalysed by 3,4-dihydroxy 2-butanone 4-phosphate synthase / GTP cyclohydrolase II: ribBA (CFOUR_06135).
2) 2,5-Diamino-6-(5-phospho-D-ribosylamino)pyrimidin-4(3H)-one <=> 5-Amino-6-(5'-phosphoribosylamino)uracil. 2,5-Diamino-6-(5-phospho-D-ribosylamino)pyrimidin-4(3H)-one + H2O <=> 5-Amino-6-(5'-phosphoribosylamino)uracil + Ammonia (R03459, EC 3.5.4.26). Catalysed by diaminohydroxyphosphoribosylaminopyrimidine deaminase / 5-amino-6-(5-phosphoribosylamino)uracil reductase: ribD (CFOUR_06145).
3) 5-Amino-6-(5'-phosphoribosylamino)uracil <=> 5-Amino-6-(5'-phospho-D-ribitylamino)uracil. 5-Amino-6-(5'-phospho-D-ribitylamino)uracil + NADP+ <=> 5-Amino-6-(5'-phosphoribosylamino)uracil + NADPH + H+ (R03458, EC 1.1.1.193). Catalysed by diaminohydroxyphosphoribosylaminopyrimidine deaminase / 5-amino-6-(5-phosphoribosylamino)uracil reductase: ribD.
4) 5-Amino-6-(5'-phospho-D-ribitylamino)uracil <=> 5-Amino-6-(1-D-ribitylamino)uracil. Reaction R07280. No gene is listed for this step.
5) New starting compound: D-Ribulose 5-phosphate <=> L-3,4-Dihydroxybutan-2-one 4-phosphate. D-Ribulose 5-phosphate <=> L-3,4-Dihydroxybutan-2-one 4-phosphate + Formate (R07281, EC 4.1.99.12). Catalysed by 3,4-dihydroxy 2-butanone 4-phosphate synthase / GTP cyclohydrolase II: ribBA.
6) 5-Amino-6-(1-D-ribitylamino)uracil + L-3,4-Dihydroxybutan-2-one 4-phosphate <=> 6,7-Dimethyl-8-(D-ribityl)lumazine. 5-Amino-6-(1-D-ribitylamino)uracil + L-3,4-Dihydroxybutan-2-one 4-phosphate <=> 6,7-Dimethyl-8-(D-ribityl)lumazine + 2 H2O + Orthophosphate (R04457, EC 2.5.1.78). Catalysed by 6,7-dimethyl-8-ribityllumazine synthase: ribH (CFOUR_06130).
7) 6,7-Dimethyl-8-(D-ribityl)lumazine <=> Riboflavin. 2 6,7-Dimethyl-8-(D-ribityl)lumazine <=> Riboflavin + 5-Amino-6-(1-D-ribitylamino)uracil (R00066, EC 2.5.1.9). Catalysed by riboflavin synthase: ribE (CFOUR_06140).
8) Riboflavin <=> FMN. ATP + Riboflavin <=> ADP + FMN (R00549, EC 2.7.1.26). Catalysed by riboflavin kinase / FMN adenylyltransferase: ribF (CFOUR_06925).
9) FMN <=> FAD. ATP + FMN <=> Diphosphate + FAD (R00161, EC 2.7.7.2). Catalysed by riboflavin kinase / FMN adenylyltransferase: ribF.

C5 isoprenoid biosynthesis, non-mevalonate pathway (module M00096, partly present):
1) D-Glyceraldehyde 3-phosphate + Pyruvate <=> 1-Deoxy-D-xylulose 5-phosphate. Pyruvate + D-Glyceraldehyde 3-phosphate <=> 1-Deoxy-D-xylulose 5-phosphate + CO2 (R05636, EC 2.2.1.7). Catalysed by 1-deoxy-D-xylulose-5-phosphate synthase: dxs (CFOUR_06530).
2) 1-Deoxy-D-xylulose 5-phosphate <=> 2-C-Methyl-D-erythritol 4-phosphate. 2-C-Methyl-D-erythritol 4-phosphate + NADP+ <=> 1-Deoxy-D-xylulose 5-phosphate + NADPH + H+ (R05688, EC 1.1.1.267). Catalysed by 1-deoxy-D-xylulose-5-phosphate reductoisomerase: dxr (CFOUR_07075).
3) 2-C-Methyl-D-erythritol 4-phosphate <=> 4-(Cytidine 5'-diphospho)-2-C-methyl-D-erythritol. 2-C-Methyl-D-erythritol 4-phosphate + CTP <=> 4-(Cytidine 5'-diphospho)-2-C-methyl-D-erythritol + Diphosphate (R05633, EC 2.7.7.60). Catalysed by 2-C-methyl-D-erythritol 4-phosphate cytidylyltransferase: ispD (CFOUR_09460).
4) 4-(Cytidine 5'-diphospho)-2-C-methyl-D-erythritol <=> 2-Phospho-4-(cytidine 5'-diphospho)-2-C-methyl-D-erythritol. 4-(Cytidine 5'-diphospho)-2-C-methyl-D-erythritol + ATP <=> 2-Phospho-4-(cytidine 5'-diphospho)-2-C-methyl-D-erythritol + ADP (R05634, EC 2.7.1.148). Catalysed by 4-diphosphocytidyl-2-C-methyl-D-erythritol kinase: ispE (CFOUR_03485).
5) 2-Phospho-4-(cytidine 5'-diphospho)-2-C-methyl-D-erythritol <=> 2-C-Methyl-D-erythritol 2,4-cyclodiphosphate. 2-Phospho-4-(cytidine 5'-diphospho)-2-C-methyl-D-erythritol <=> 2-C-Methyl-D-erythritol 2,4-cyclodiphosphate + CMP (R05637, EC 4.6.1.12). Catalysed by 2-C-methyl-D-erythritol 2,4-cyclodiphosphate synthase: ispF (CFOUR_09455).
6) 2-C-Methyl-D-erythritol 2,4-cyclodiphosphate <=> 1-Hydroxy-2-methyl-2-butenyl 4-diphosphate. 2-C-Methyl-D-erythritol 2,4-cyclodiphosphate + 2 Reduced ferredoxin <=> 1-Hydroxy-2-methyl-2-butenyl 4-diphosphate + H2O + 2 Oxidized ferredoxin (R08689, EC 1.17.7.1). Catalysed by (E)-4-hydroxy-3-methylbut-2-enyl-diphosphate synthase: ispG (CFOUR_07065). Alternatively: 1-Hydroxy-2-methyl-2-butenyl 4-diphosphate + H2O + Oxidized flavodoxin <=> 2-C-Methyl-D-erythritol 2,4-cyclodiphosphate + Reduced flavodoxin (R10859, EC 1.17.7.3). Catalysed by (E)-4-hydroxy-3-methylbut-2-enyl-diphosphate synthase: ispG.
7) 1-Hydroxy-2-methyl-2-butenyl 4-diphosphate <=> Isopentenyl diphosphate. 1-Hydroxy-2-methyl-2-butenyl 4-diphosphate + 2 Reduced ferredoxin + 2 H+ <=> Isopentenyl diphosphate + 2 Oxidized ferredoxin + H2O (R05884, EC 1.17.7.4). Catalysed by 4-hydroxy-3-methylbut-2-en-1-yl diphosphate reductase: ispH (CFOUR_04035).
8) Isopentenyl diphosphate <=> Dimethylallyl diphosphate. Reaction R01123. No gene is listed for this step.

Menaquinone biosynthesis, chorismate (+ polyprenyl-PP) => menaquinol (module M00116, partly present):
1) Chorismate <=> Isochorismate (R01717, EC 5.4.4.2). Catalysed by isochorismate synthase: dhbC (CFOUR_05020).
2) Isochorismate <=> 2-Succinyl-5-enolpyruvyl-6-hydroxy-3-cyclohexene-1-carboxylate. Isochorismate + 2-Oxoglutarate <=> 2-Succinyl-5-enolpyruvyl-6-hydroxy-3-cyclohexene-1-carboxylate + CO2 (R08165, EC 2.2.1.9). Catalysed by 2-succinyl-5-enolpyruvyl-6-hydroxy-3-cyclohexene-1-carboxylate synthase: menD (CFOUR_01415).
3) 2-Succinyl-5-enolpyruvyl-6-hydroxy-3-cyclohexene-1-carboxylate <=> (1R,6R)-6-Hydroxy-2-succinylcyclohexa-2,4-diene-1-carboxylate. Reaction R08166. No gene is listed for this step.
4) (1R,6R)-6-Hydroxy-2-succinylcyclohexa-2,4-diene-1-carboxylate <=> 2-Succinylbenzoate. 2-Succinylbenzoate + H2O <=> (1R,6R)-6-Hydroxy-2-succinylcyclohexa-2,4-diene-1-carboxylate (R04031, EC 4.2.1.113). Catalysed by o-succinylbenzoate synthase: catB (CFOUR_01400).
5) 2-Succinylbenzoate <=> 2-Succinylbenzoyl-CoA. ATP + 2-Succinylbenzoate + CoA <=> AMP + Diphosphate + 2-Succinylbenzoyl-CoA (R04030, EC 6.2.1.26). Catalysed by o-succinylbenzoate---CoA ligase: menE (CFOUR_01345).
6) 2-Succinylbenzoyl-CoA <=> 1,4-Dihydroxy-2-naphthoyl-CoA. 2-Succinylbenzoyl-CoA <=> 1,4-Dihydroxy-2-naphthoyl-CoA + H2O (R07263, EC 4.1.3.36). Catalysed by naphthoate synthase: menB (CFOUR_01390).
7) 1,4-Dihydroxy-2-naphthoyl-CoA <=> 1,4-Dihydroxy-2-naphthoate. Reaction R07262. No gene is listed for this step.
8) 1,4-Dihydroxy-2-naphthoate + all-trans-Polyprenyl diphosphate <=> Demethylmenaquinol. all-trans-Polyprenyl diphosphate + 1,4-Dihydroxy-2-naphthoate <=> Demethylmenaquinol + Diphosphate + CO2 (R10757, EC 2.5.1.74). Catalysed by 1,4-dihydroxy-2-naphthoate polyprenyltransferase: menA (CFOUR_01265).
9) Demethylmenaquinol <=> Menaquinol. Demethylmenaquinol + S-Adenosyl-L-methionine <=> Menaquinol + S-Adenosyl-L-homocysteine (R09736, EC 2.1.1.163). Catalysed by demethylmenaquinone methyltransferase / 2-methoxy-6-polyprenyl-1,4-benzoquinol methylase: ubiE (CFOUR_01455).

Shikimate pathway, phosphoenolpyruvate + erythrose-4P => chorismate (module M00022, partly present):
1) Phosphoenolpyruvate + D-Erythrose 4-phosphate <=> 2-Dehydro-3-deoxy-D-arabino-heptonate 7-phosphate. Phosphoenolpyruvate + D-Erythrose 4-phosphate + H2O <=> 2-Dehydro-3-deoxy-D-arabino-heptonate 7-phosphate + Orthophosphate (R01826, EC 2.5.1.54). Catalysed by 3-deoxy-7-phosphoheptulonate synthase: aroG (CFOUR_07645).
2) 2-Dehydro-3-deoxy-D-arabino-heptonate 7-phosphate <=> 3-Dehydroquinate. 2-Dehydro-3-deoxy-D-arabino-heptonate 7-phosphate <=> 3-Dehydroquinate + Orthophosphate (R03083, EC 4.2.3.4). Catalysed by 3-dehydroquinate synthase: aroB (CFOUR_06285).
3) 3-Dehydroquinate <=> 3-Dehydroshikimate. 3-Dehydroquinate <=> 3-Dehydroshikimate + H2O (R03084, EC 4.2.1.10). Catalysed by 3-dehydroquinate dehydratase II: aroQ (CFOUR_06280).
4) 3-Dehydroshikimate <=> Shikimate. Reaction R02413. No gene is listed for this step.
5) Shikimate <=> Shikimate 3-phosphate. ATP + Shikimate <=> ADP + Shikimate 3-phosphate (R02412, EC 2.7.1.71). Catalysed by shikimate kinase: aroK (CFOUR_06290).
6) Shikimate 3-phosphate <=> 5-O-(1-Carboxyvinyl)-3-phosphoshikimate. Phosphoenolpyruvate + Shikimate 3-phosphate <=> Orthophosphate + 5-O-(1-Carboxyvinyl)-3-phosphoshikimate (R03460, EC 2.5.1.19). Catalysed by 3-phosphoshikimate 1-carboxyvinyltransferase: aroA (CFOUR_02610).
7) 5-O-(1-Carboxyvinyl)-3-phosphoshikimate <=> Chorismate. 5-O-(1-Carboxyvinyl)-3-phosphoshikimate <=> Chorismate + Orthophosphate (R01714, EC 4.2.3.5). Catalysed by chorismate synthase: aroC (CFOUR_06295).

De novo pyrimidine biosynthesis, glutamine (+ PRPP) => UMP (module M00051, partly present):
1) L-Glutamine <=> Carbamoyl phosphate. 2 ATP + L-Glutamine + HCO3- + H2O <=> 2 ADP + Orthophosphate + L-Glutamate + Carbamoyl phosphate (R00575, EC 6.3.5.5). Catalysed by carbamoyl-phosphate synthase large subunit: carB (CFOUR_06220); carbamoyl-phosphate synthase small subunit: carA1 (CFOUR_06225).
2) Carbamoyl phosphate <=> N-Carbamoyl-L-aspartate. Carbamoyl phosphate + L-Aspartate <=> Orthophosphate + N-Carbamoyl-L-aspartate (R01397, EC 2.1.3.2). Catalysed by aspartate carbamoyltransferase catalytic subunit: pyrB (CFOUR_06235).
3) N-Carbamoyl-L-aspartate <=> (S)-Dihydroorotate. (S)-Dihydroorotate + H2O <=> N-Carbamoyl-L-aspartate (R01993, EC 3.5.2.3). Catalysed by dihydroorotase: pyrC (CFOUR_06230).
4) (S)-Dihydroorotate <=> Orotate. (S)-Dihydroorotate + Quinone <=> Orotate + Hydroquinone (R01868, EC 1.3.5.2). Catalysed by dihydroorotate dehydrogenase: pyrD (CFOUR_05855).
5) Orotate + 5-Phospho-alpha-D-ribose 1-diphosphate <=> Orotidine 5'-phosphate. Orotidine 5'-phosphate + Diphosphate <=> Orotate + 5-Phospho-alpha-D-ribose 1-diphosphate (R01870, EC 2.4.2.10). Catalysed by orotate phosphoribosyltransferase: pyrE (CFOUR_09880).
6) Orotidine 5'-phosphate <=> UMP. Orotidine 5'-phosphate <=> UMP + CO2 (R00965, EC 4.1.1.23). Catalysed by orotidine-5'-phosphate decarboxylase: CFOUR_06215.

Thiamine biosynthesis, prokaryotes, AIR (+ DXP/glycine) => TMP/TPP (module M00895, partly present):
1) Sulfur-carrier protein <=> Adenylyl-[sulfur-carrier protein]. Reaction R07459. No gene is listed for this step.
2) Adenylyl-[sulfur-carrier protein] <=> Thiocarboxy-[sulfur-carrier protein]. Reaction R07461. No gene is listed for this step.
3) New starting compound: Glycine <=> Iminoglycine. Glycine + Oxygen <=> Iminoglycine + Hydrogen peroxide (R07463, EC 1.4.3.19). Catalysed by glycine oxidase: thiO (CFOUR_02835).
4) 1-Deoxy-D-xylulose 5-phosphate + Iminoglycine + Thiocarboxy-[sulfur-carrier protein] <=> 2-[(2R,5Z)-2-Carboxy-4-methylthiazol-5(2H)-ylidene]ethyl phosphate. 1-Deoxy-D-xylulose 5-phosphate + Iminoglycine + Thiocarboxy-[sulfur-carrier protein] <=> 2-[(2R,5Z)-2-Carboxy-4-methylthiazol-5(2H)-ylidene]ethyl phosphate + Sulfur-carrier protein + 2 H2O (R10247, EC 2.8.1.10). Catalysed by thiazole synthase: thiG (CFOUR_02825).
5) 2-[(2R,5Z)-2-Carboxy-4-methylthiazol-5(2H)-ylidene]ethyl phosphate <=> 2-(2-Carboxy-4-methylthiazol-5-yl)ethyl phosphate. Reaction R09977. No gene is listed for this step.
6) New starting compound: Aminoimidazole ribotide <=> 4-Amino-2-methyl-5-(phosphooxymethyl)pyrimidine. Aminoimidazole ribotide + S-Adenosyl-L-methionine <=> 4-Amino-2-methyl-5-(phosphooxymethyl)pyrimidine + 5'-Deoxyadenosine + L-Methionine + Formate + CO (R03472, EC 4.1.99.17). Catalysed by phosphomethylpyrimidine synthase: thiC (CFOUR_02885).
7) 4-Amino-2-methyl-5-(phosphooxymethyl)pyrimidine <=> 4-Amino-5-hydroxymethyl-2-methylpyrimidine diphosphate. ATP + 4-Amino-2-methyl-5-(phosphooxymethyl)pyrimidine <=> ADP + 4-Amino-5-hydroxymethyl-2-methylpyrimidine diphosphate (R04509, EC 2.7.4.7). Catalysed by hydroxymethylpyrimidine/phosphomethylpyrimidine kinase: thiD (CFOUR_01765).
8) 4-Amino-5-hydroxymethyl-2-methylpyrimidine diphosphate + 2-(2-Carboxy-4-methylthiazol-5-yl)ethyl phosphate <=> Thiamin monophosphate. 4-Amino-5-hydroxymethyl-2-methylpyrimidine diphosphate + 2-(2-Carboxy-4-methylthiazol-5-yl)ethyl phosphate <=> Thiamin monophosphate + Diphosphate + CO2 (R10712, EC 2.5.1.3). Catalysed by thiamine-phosphate pyrophosphorylase: thiE (CFOUR_02840).
9) Thiamin monophosphate <=> Thiamin diphosphate. ATP + Thiamin monophosphate <=> ADP + Thiamin diphosphate (R00617, EC 2.7.4.16). Catalysed by thiamine-monophosphate kinase: thiL (CFOUR_05160).

Trehalose biosynthesis, D-glucose-1P => trehalose (module M00565, partly present):
1) D-Glucose 1-phosphate <=> ADP-glucose. ATP + D-Glucose 1-phosphate <=> Diphosphate + ADP-glucose (R00948, EC 2.7.7.27). Catalysed by glucose-1-phosphate adenylyltransferase: glgC (CFOUR_04360).
2) ADP-glucose <=> Amylose. Reaction R02421. No gene is listed for this step.
3) Amylose <=> Starch (R02110, EC 2.4.1.18). Catalysed by 1,4-alpha-glucan branching enzyme: glgB (CFOUR_04750).
4) Starch <=> Maltodextrin. Starch + n H2O <=> (n+1) Maltodextrin (R11261, EC 3.2.1.68). Catalysed by isoamylase: glgX (CFOUR_07395).
5) Maltodextrin <=> 1-alpha-D-[(1->4)-alpha-D-Glucosyl](n-1)-alpha-D-glucopyranoside (R01824, EC 5.4.99.15). Catalysed by (1->4)-alpha-D-glucan 1-alpha-D-glucosylmutase: treY (CFOUR_07410).
6) 1-alpha-D-[(1->4)-alpha-D-Glucosyl](n-1)-alpha-D-glucopyranoside <=> alpha,alpha-Trehalose. Reaction R11256. No gene is listed for this step.

Adenine ribonucleotide degradation, AMP => Urate (module M00958, partly present):
1) AMP <=> IMP. Reaction R00181. No gene is listed for this step.
2) IMP <=> Inosine. IMP + H2O <=> Inosine + Orthophosphate (R01126, EC 3.1.3.5). Catalysed by 5'-nucleotidase: yhcR1 (CFOUR_04115), yhcR2 (CFOUR_06370); 5'-nucleotidase: nagD (CFOUR_07965).
3) From the substrate of step 1: AMP <=> Adenosine. AMP + H2O <=> Adenosine + Orthophosphate (R00183, EC 3.1.3.5). Catalysed by 5'-nucleotidase: yhcR1, yhcR2; 5'-nucleotidase: nagD.
4) Adenosine <=> Inosine. Adenosine + H2O <=> Inosine + Ammonia (R01560, EC 3.5.4.4). Catalysed by purine-nucleoside/S-methyl-5'-thioadenosine phosphorylase / adenosine deaminase: yfiH (CFOUR_07540).
5) Inosine <=> Hypoxanthine. Inosine + Orthophosphate <=> Hypoxanthine + alpha-D-Ribose 1-phosphate (R01863, EC 2.4.2.1). Catalysed by purine-nucleoside/S-methyl-5'-thioadenosine phosphorylase / adenosine deaminase: yfiH.
6) Hypoxanthine <=> Xanthine. Reaction R01768 or R01769. No gene is listed for this step.
7) Xanthine <=> Urate. Reaction R02103 or R02107. No gene is listed for this step.

Phenylalanine biosynthesis, chorismate => phenylpyruvate => phenylalanine (module M00024, partly present):
1) Chorismate <=> Prephenate (R01715, EC 5.4.99.5). Catalysed by chorismate mutase: CFOUR_03255.
2) Prephenate <=> Phenylpyruvate. Prephenate <=> Phenylpyruvate + H2O + CO2 (R01373, EC 4.2.1.51). Catalysed by prephenate dehydratase: pheA (CFOUR_10445).
